One subsystem of AGORA2 Streptococcus agalactiae A909, a genome-scale metabolic model of Streptococcus agalactiae A909, version 2.01: 124 reactions and 17 genes.

- 14-methyl-hexa-decanoyl-ACP + Coenzyme A <-> acyl carrier protein + fa12coa,Anteiso-C17:0 CoA Anteisoheptadecanoyl-CoA in the cytosol. 14-methyl-hexa-decanoyl-ACP[acyl-carrier-protein] transferase (EC 2.3.1.180), encoded by g.352.peg.1462. MetaNetX MNXR53361.
- 2-methylbutanoyl-CoA(4-) + acyl carrier protein <-> 2-methylbutanoyl-ACP,2-methylbutyryl-ACP + Coenzyme A in the cytosol. 2-methylbutanoyl-CoA[acyl-carrier-protein] transferase (EC 2.3.1.180), encoded by g.352.peg.1462. MetaNetX MNXR53357.
- 12-methyl-tetra-decanoyl-ACP + Coenzyme A <-> acyl carrier protein + fa4coa,Anteiso-C15:0 CoA Anteisopentadecanoyl-CoA in the cytosol. 12-methyl-tetra-decanoyl-ACP[acyl-carrier-protein] transferase (EC 2.3.1.180), encoded by g.352.peg.1462. MetaNetX MNXR53360.
- acyl carrier protein + isobutyryl-CoA(4-) <-> 2-methylpropionyl-ACP,isobutyryl-ACP + Coenzyme A in the cytosol. 2-methylpropionyl-CoA[acyl-carrier-protein] transferase (EC 2.3.1.180), encoded by g.352.peg.1462. MetaNetX MNXR53359.
- 14-methyl-pentadecanoyl-ACP + Coenzyme A <-> acyl carrier protein + fa6coa,Iso-C16:0 CoA Isohexadecanoyl-CoA in the cytosol. 14-methyl-pentadecanoyl-ACP[acyl-carrier-protein] transferase (EC 2.3.1.180), encoded by g.352.peg.1462. MetaNetX MNXR53365.
- 15-methyl-hexa-decanoyl-ACP + Coenzyme A <-> acyl carrier protein + fa11coa, Iso-C17:0 CoA Isoheptadecanoyl-CoA in the cytosol. 15-methyl-hexa-decanoyl-ACP[acyl-carrier-protein] transferase (EC 2.3.1.180), encoded by g.352.peg.1462. MetaNetX MNXR53363.
- 13-methyl-tetra-decanoyl-ACP + Coenzyme A <-> acyl carrier protein + fa3coa,Iso-C15:0 CoA Isopentadecanoyl-CoA in the cytosol. 13-methyl-tetra-decanoyl-ACP[acyl-carrier-protein] transferase (EC 2.3.1.180), encoded by g.352.peg.1462. MetaNetX MNXR53362.
- 12-methyl-tridecanoyl-ACP + Coenzyme A <-> acyl carrier protein + fa1coa,Iso-C14:0 CoA Isotetradecanoyl-CoA in the cytosol. 12-methyl-tridecanoyl-ACP[acyl-carrier-protein] transferase (EC 2.3.1.180), encoded by g.352.peg.1462. MetaNetX MNXR53364.
- acyl carrier protein + Isovaleryl-CoA <-> 3-methylbutanoyl-ACP,isovaleryl-ACP + Coenzyme A in the cytosol. 3-methylbutanoyl-CoA[acyl-carrier-protein] transferase (EC 2.3.1.180), encoded by g.352.peg.1462. MetaNetX MNXR53358.
- Coenzyme A + Palmitoyl-ACP (n-C16:0ACP) <-> acyl carrier protein + Palmitoyl-CoA (n-C16:0CoA) in the cytosol. hexadecanoyl-ACP[acyl-carrier-protein] transferase (EC 2.3.1.180), encoded by g.352.peg.1462. MetaNetX MNXR78083.
- Coenzyme A + Octadecanoyl-ACP (n-C18:0ACP) <-> acyl carrier protein + Stearoyl-CoA (n-C18:0CoA) in the cytosol. stearyl-ACP[acyl-carrier-protein] transferase (EC 2.3.1.180), encoded by g.352.peg.1462. MetaNetX MNXR53368.
- Coenzyme A + Myristoyl-ACP (n-C14:0ACP) <-> acyl carrier protein + Tetradecanoyl-CoA (n-C14:0CoA) in the cytosol. tetradecanoyl-ACP[acyl-carrier-protein] transferase (EC 2.3.1.180), encoded by g.352.peg.1462. MetaNetX MNXR53366.
- 1-tetradecanoyl-sn-glycerol 3-phosphate + Tetradecanoyl-CoA (n-C14:0CoA) -> Coenzyme A + 1,2-ditetradecanoyl-sn-glycerol 3-phosphate in the cytosol. myristoyl-1-acylglycerol-3-phosphate O-acyltransferase (EC 2.3.1.51), encoded by g.352.peg.1218. MetaNetX MNXR94333.
- CTP + proton + 1,2-ditetradecanoyl-sn-glycerol 3-phosphate -> CDP-1,2-ditetradecanoylglycerol + Diphosphate in the cytosol. CDP-diacylglycerol synthetase (n-C14:0) (EC 2.7.7.41), encoded by g.352.peg.739. MetaNetX MNXR82152.
- CDP-1,2-ditetradecanoylglycerol + Glycerol 3-phosphate -> CMP + proton + Phosphatidylglycerophosphate (ditetradecanoyl, n-C14:0) in the cytosol. Phosphatidylglycerol synthase (n-C14:0) (EC 2.7.8.5), encoded by g.352.peg.1968. MetaNetX MNXR69693.
- Water + Phosphatidylglycerophosphate (ditetradecanoyl, n-C14:0) -> Phosphatidylglycerol (ditetradecanoyl, n-C14:0) + hydrogenphosphate in the cytosol. phosphatidylglycerol phosphate phosphatase (n-C14:0) (EC 3.1.3.27), encoded by g.352.peg.75. MetaNetX MNXR94243.
- 2 Phosphatidylglycerol (ditetradecanoyl, n-C14:0) <-> cardiolipin (tetratetradecanoyl, n-C14:0) + Glycerol in the cytosol. myristoyl-cardiolipin synthase (EC 2.7.8.-), encoded by g.352.peg.67. MetaNetX MNXR94338.
- 2 Phosphatidylglycerol (dihexadecanoyl, n-C16:0) <-> cardiolipin (tetrahexadecanoyl, n-C16:0) + Glycerol in the cytosol. palmitoyl-cardiolipin synthase (EC 2.7.8.-), encoded by g.352.peg.67. MetaNetX MNXR80553.
- 2 Phosphatidylglycerol (dioctadecanoyl, n-C18:0) <-> cardiolipin (tetraoctadecanoyl, n-C18:0) + Glycerol in the cytosol. stearoyl-cardiolipin synthase (EC 2.7.8.-), encoded by g.352.peg.67. MetaNetX MNXR80555.
- 2 Phosphatidylglycerol (12-methyl-tetradecanoyl, anteiso-C15) <-> cardiolipin (12-methyl-tetradecanoyl, anteiso-C15) + Glycerol in the cytosol. anteisopentadecanoyl-cardiolipin synthase (EC 2.7.8.-), encoded by g.352.peg.67. MetaNetX MNXR80560.
- 2 Phosphatidylglycerol (14-methyl-hexadecanoyl, anteiso-C17) <-> cardiolipin (14-methyl-hexadecanoyl, anteiso-C17) + Glycerol in the cytosol. anteisoheptadecanoyl-cardiolipin synthase (EC 2.7.8.-), encoded by g.352.peg.67. MetaNetX MNXR80557.
- 2 Phosphatidylglycerol (12-methyltridecanoyl, iso-C14) <-> cardiolipin (12-methyl-tridecanoyl, iso-C14) + Glycerol in the cytosol. isotetradecanoyl-cardiolipin synthase (EC 2.7.8.-), encoded by g.352.peg.67. MetaNetX MNXR80558.
- 2 Phosphatidylglycerol (13-methyltetradecanoyl, iso-C15) <-> cardiolipin (13-methyl-tetradecanoyl, iso-C15) + Glycerol in the cytosol. isopentadecanoyl-cardiolipin synthase (EC 2.7.8.-), encoded by g.352.peg.67. MetaNetX MNXR80559.
- 2 Phosphatidylglycerol (14-methylpentadecanoyl, iso-C16) <-> cardiolipin (14-methyl-pentadecanoyl, iso-C16) + Glycerol in the cytosol. isohexadecanoyl-cardiolipin synthase (EC 2.7.8.-), encoded by g.352.peg.67. MetaNetX MNXR80561.
- 2 Phosphatidylglycerol (15-methyl-hexadecanoyl, iso-C17) <-> cardiolipin (15-methyl-hexadecanoyl, iso-C17) + Glycerol in the cytosol. isoheptadecanoyl-cardiolipin synthase (EC 2.7.8.-), encoded by g.352.peg.67. MetaNetX MNXR80556.
- Glycerol + Nicotinamide adenine dinucleotide -> glycerone + proton + Nicotinamide adenine dinucleotide - reduced in the cytosol. Glycerol dehydrogenase (EC 1.1.1.6), encoded by (g.352.peg.1967 or g.352.peg.1148) or (g.352.peg.1967 or g.352.peg.1148). MetaNetX MNXR69172.
- ATP + Glycerol -> ADP + Glycerol 3-phosphate + proton in the cytosol. Glycerol Kinase (EC 2.7.1.30), encoded by g.352.peg.1926. Rhea 21647; KEGG R00847; MetaNetX MNXR100348.
- Dodecanoyl-ACP (n-C12:0ACP) + Glycerol 3-phosphate -> 1-acyl-sn-glycerol 3-phosphate(2-) + acyl carrier protein in the cytosol. glycerol-3-phosphate acyltransferase (C12:0) (EC 2.3.1.15), encoded by g.352.peg.1859 and g.352.peg.637. MetaNetX MNXR55513.
- 1-acyl-sn-glycerol 3-phosphate(2-) + Dodecanoyl-ACP (n-C12:0ACP) -> acyl carrier protein + 1,2-didodecanoyl-sn-glycerol 3-phosphate in the cytosol. 1-tetradecanoyl-sn-glycerol 3-phosphate O-acyltransferase (n-C12:0) (EC 2.3.1.51), encoded by g.352.peg.1218. MetaNetX MNXR68311.
- CTP + proton + 1,2-didodecanoyl-sn-glycerol 3-phosphate -> CDP-1,2-didodecanoylglycerol + Diphosphate in the cytosol. CDP-diacylglycerol synthetase (n-C12:0) (EC 2.7.7.41), encoded by g.352.peg.739. MetaNetX MNXR68647.
- CDP-1,2-didodecanoylglycerol + Glycerol 3-phosphate -> CMP + proton + Phosphatidylglycerophosphate (didodecanoyl, n-C12:0) in the cytosol. Phosphatidylglycerol synthase (n-C12:0) (EC 2.7.8.5), encoded by g.352.peg.1968. MetaNetX MNXR69692.
- Water + Phosphatidylglycerophosphate (didodecanoyl, n-C12:0) -> Phosphatidylglycerol (didodecanoyl, n-C12:0) + hydrogenphosphate in the cytosol. phosphatidylglycerol phosphate phosphatase (n-C14:0) (EC 3.1.3.27), encoded by g.352.peg.75. MetaNetX MNXR69680.
- Glycerol 3-phosphate + Myristoyl-ACP (n-C14:0ACP) -> 1-tetradecanoyl-sn-glycerol 3-phosphate + acyl carrier protein in the cytosol. glycerol-3-phosphate acyltransferase (C14:0) (EC 2.3.1.15), encoded by g.352.peg.1859 and g.352.peg.637. MetaNetX MNXR69065.
- 1-tetradecanoyl-sn-glycerol 3-phosphate + Myristoyl-ACP (n-C14:0ACP) -> acyl carrier protein + 1,2-ditetradecanoyl-sn-glycerol 3-phosphate in the cytosol. 1-tetradecanoyl-sn-glycerol 3-phosphate O-acyltransferase (n-C14:0) (EC 2.3.1.51), encoded by g.352.peg.1218. MetaNetX MNXR81582.
- Glycerol 3-phosphate + cis-tetradec-7-enoyl-[acyl-carrier protein] (n-C14:1) -> 1-tetradec-7-enoyl-sn-glycerol 3-phosphate + acyl carrier protein in the cytosol. glycerol-3-phosphate acyltransferase (C14:1) (EC 2.3.1.15), encoded by g.352.peg.1859 and g.352.peg.637. MetaNetX MNXR69066.
- 1-tetradec-7-enoyl-sn-glycerol 3-phosphate + cis-tetradec-7-enoyl-[acyl-carrier protein] (n-C14:1) -> acyl carrier protein + 1,2-ditetradec-7-enoyl-sn-glycerol 3-phosphate in the cytosol. 1-tetradec-7-enoyl-sn-glycerol 3-phosphate O-acyltransferase (n-C14:1) (EC 2.3.1.51), encoded by g.352.peg.1218. MetaNetX MNXR68313.
- CTP + proton + 1,2-ditetradec-7-enoyl-sn-glycerol 3-phosphate -> CDP-1,2-ditetradec-7-enoylglycerol + Diphosphate in the cytosol. CDP-diacylglycerol synthetase (n-C14:1) (EC 2.7.7.41), encoded by g.352.peg.739. MetaNetX MNXR68649.
- CDP-1,2-ditetradec-7-enoylglycerol + Glycerol 3-phosphate -> CMP + proton + Phosphatidylglycerophosphate (ditetradec-7-enoyl, n-C14:1) in the cytosol. Phosphatidylglycerol synthase (n-C14:1) (EC 2.7.8.5), encoded by g.352.peg.1968. MetaNetX MNXR69694.
- Water + Phosphatidylglycerophosphate (ditetradec-7-enoyl, n-C14:1) -> Phosphatidylglycerol (ditetradec-7-enoyl, n-C14:1) + hydrogenphosphate in the cytosol. phosphatidylglycerol phosphate phosphatase (n-C14:1) (EC 3.1.3.27), encoded by g.352.peg.75. MetaNetX MNXR94244.
- Glycerol 3-phosphate + Palmitoyl-ACP (n-C16:0ACP) -> 1-hexadecanoyl-sn-glycerol 3-phosphate + acyl carrier protein in the cytosol. glycerol-3-phosphate acyltransferase (C16:0) (EC 2.3.1.15), encoded by g.352.peg.637 and g.352.peg.1859. MetaNetX MNXR69067.
- 1-hexadecanoyl-sn-glycerol 3-phosphate + Palmitoyl-CoA (n-C16:0CoA) -> Coenzyme A + 1,2-dihexadecanoyl-sn-glycerol 3-phosphate in the cytosol. palmitoyl-1-acylglycerol-3-phosphate O-acyltransferase (EC 2.3.1.51), encoded by g.352.peg.1218. MetaNetX MNXR94332.
- CTP + proton + 1,2-dihexadecanoyl-sn-glycerol 3-phosphate -> CDP-1,2-dihexadecanoylglycerol + Diphosphate in the cytosol. CDP-diacylglycerol synthetase (n-C16:0) (EC 2.7.7.41), encoded by g.352.peg.739. MetaNetX MNXR82153.
- CDP-1,2-dihexadecanoylglycerol + Glycerol 3-phosphate -> CMP + proton + Phosphatidylglycerophosphate (dihexadecanoyl, n-C16:0) in the cytosol. Phosphatidylglycerol synthase (n-C16:0) (EC 2.7.8.5), encoded by g.352.peg.1968. MetaNetX MNXR69695.
- Water + Phosphatidylglycerophosphate (dihexadecanoyl, n-C16:0) -> Phosphatidylglycerol (dihexadecanoyl, n-C16:0) + hydrogenphosphate in the cytosol. phosphatidylglycerol phosphate phosphatase (n-C16:0) (EC 3.1.3.27), encoded by g.352.peg.75. MetaNetX MNXR69683.
- 1-hexadecanoyl-sn-glycerol 3-phosphate + Palmitoyl-ACP (n-C16:0ACP) -> acyl carrier protein + 1,2-dihexadecanoyl-sn-glycerol 3-phosphate in the cytosol. 1-hexadecanoyl-sn-glycerol 3-phosphate O-acyltransferase (n-C16:0) (EC 2.3.1.51), encoded by g.352.peg.1218. MetaNetX MNXR81583.
- Glycerol 3-phosphate + cis-hexadec-9-enoyl-[acyl-carrier protein] (n-C16:1) -> 1-hexadec-9-enoyl-sn-glycerol 3-phosphate + acyl carrier protein in the cytosol. glycerol-3-phosphate acyltransferase (C16:1) (EC 2.3.1.15), encoded by g.352.peg.637 and g.352.peg.1859. MetaNetX MNXR82925.
- 1-hexadec-9-enoyl-sn-glycerol 3-phosphate + cis-hexadec-9-enoyl-[acyl-carrier protein] (n-C16:1) -> acyl carrier protein + 1,2-dihexadec-9-enoyl-sn-glycerol 3-phosphate in the cytosol. 1-hexadec-7-enoyl-sn-glycerol 3-phosphate O-acyltransferase (n-C16:1) (EC 2.3.1.51), encoded by g.352.peg.1218. MetaNetX MNXR81585.
- CTP + proton + 1,2-dihexadec-9-enoyl-sn-glycerol 3-phosphate -> CDP-1,2-dihexadec-9-enoylglycerol + Diphosphate in the cytosol. CDP-diacylglycerol synthetase (n-C16:1) (EC 2.7.7.41), encoded by g.352.peg.739. MetaNetX MNXR68652.
- CDP-1,2-dihexadec-9-enoylglycerol + Glycerol 3-phosphate -> CMP + proton + Phosphatidylglycerophosphate (dihexadec-9-enoyl, n-C16:1) in the cytosol. Phosphatidylglycerol synthase (n-C16:1) (EC 2.7.8.5), encoded by g.352.peg.1968. MetaNetX MNXR69697.
- Water + Phosphatidylglycerophosphate (dihexadec-9-enoyl, n-C16:1) -> Phosphatidylglycerol (dihexadec-9-enoyl, n-C16:1) + hydrogenphosphate in the cytosol. phosphatidylglycerol phosphate phosphatase (n-C16:1) (EC 3.1.3.27), encoded by g.352.peg.75. MetaNetX MNXR69685.
- Glycerol 3-phosphate + Octadecanoyl-ACP (n-C18:0ACP) -> 1-octadecanoyl-sn-glycerol 3-phosphate + acyl carrier protein in the cytosol. glycerol-3-phosphate acyltransferase (C18:0) (EC 2.3.1.15), encoded by g.352.peg.1859 and g.352.peg.637. MetaNetX MNXR82926.
- 1-octadecanoyl-sn-glycerol 3-phosphate + Stearoyl-CoA (n-C18:0CoA) -> Coenzyme A + 1,2-dioctadecanoyl-sn-glycerol 3-phosphate in the cytosol. stearoyl-1-acylglycerol-3-phosphate O-acyltransferase (EC 2.3.1.51), encoded by g.352.peg.1218. MetaNetX MNXR94334.
- CTP + proton + 1,2-dioctadecanoyl-sn-glycerol 3-phosphate -> CDP-1,2-dioctadecanoylglycerol + Diphosphate in the cytosol. CDP-diacylglycerol synthetase (n-C18:0) (EC 2.7.7.41), encoded by g.352.peg.739. MetaNetX MNXR82154.
- CDP-1,2-dioctadecanoylglycerol + Glycerol 3-phosphate -> CMP + proton + Phosphatidylglycerophosphate (dioctadecanoyl, n-C18:0) in the cytosol. Phosphatidylglycerol synthase (n-C18:0) (EC 2.7.8.5), encoded by g.352.peg.1968. MetaNetX MNXR69698.
- Water + Phosphatidylglycerophosphate (dioctadecanoyl, n-C18:0) -> Phosphatidylglycerol (dioctadecanoyl, n-C18:0) + hydrogenphosphate in the cytosol. phosphatidylglycerol phosphate phosphatase (n-C18:0) (EC 3.1.3.27), encoded by g.352.peg.75. MetaNetX MNXR69686.
- CDP-1,2-dioctadecanoylglycerol + L-serine -> CMP + proton + phosphatidylserine (dioctadecanoyl, n-C18:0) in the cytosol. Phosphatidylserine syntase (n-C18:0) (EC 2.7.8.8), no gene assigned. MetaNetX MNXR69817.
- proton + phosphatidylserine (dioctadecanoyl, n-C18:0) -> Carbon dioxide + phosphatidylethanolamine (dioctadecanoyl, n-C18:0) in the cytosol. Phosphatidylserine decarboxylase (n-C18:0) (EC 4.1.1.65), no gene assigned. MetaNetX MNXR69806.
- Water + 1,2-dioctadecanoyl-sn-glycerol 3-phosphate -> 1,2-Diacyl-sn-glycerol (dioctadecanoyl, n-C18:0) + hydrogenphosphate in the cytosol. Phosphatidate phosphatase (n-C18:0) (EC 3.1.3.4), no gene assigned. MetaNetX MNXR94236.
- 1,2-Diacyl-sn-glycerol (dioctadecanoyl, n-C18:0) + ATP -> ADP + proton + 1,2-dioctadecanoyl-sn-glycerol 3-phosphate in the cytosol. diacylglycerol kinase (n-C18:0) (EC 2.7.1.107), encoded by g.352.peg.681. MetaNetX MNXR94183.
- 1-octadecanoyl-sn-glycerol 3-phosphate + Octadecanoyl-ACP (n-C18:0ACP) -> acyl carrier protein + 1,2-dioctadecanoyl-sn-glycerol 3-phosphate in the cytosol. 1-octadecanoyl-sn-glycerol 3-phosphate O-acyltransferase (n-C18:0) (EC 2.3.1.51), encoded by g.352.peg.1218. MetaNetX MNXR81586.
- Glycerol 3-phosphate + cis-octadec-11-enoyl-[acyl-carrier protein] (n-C18:1) -> 1-octadec-11-enoyl-sn-glycerol 3-phosphate + acyl carrier protein in the cytosol. glycerol-3-phosphate acyltransferase (C18:1) (EC 2.3.1.15), encoded by g.352.peg.637 and g.352.peg.1859. MetaNetX MNXR82928.
- 1-octadec-11-enoyl-sn-glycerol 3-phosphate + cis-octadec-11-enoyl-[acyl-carrier protein] (n-C18:1) -> acyl carrier protein + 1,2-dioctadec-11-enoyl-sn-glycerol 3-phosphate in the cytosol. 1-octadec-7-enoyl-sn-glycerol 3-phosphate O-acyltransferase (n-C18:1) (EC 2.3.1.51), encoded by g.352.peg.1218. MetaNetX MNXR81588.
- CTP + proton + 1,2-dioctadec-11-enoyl-sn-glycerol 3-phosphate -> CDP-1,2-dioctadec-11-enoylglycerol + Diphosphate in the cytosol. CDP-diacylglycerol synthetase (n-C18:1) (EC 2.7.7.41), encoded by g.352.peg.739. MetaNetX MNXR68654.
- CDP-1,2-dioctadec-11-enoylglycerol + Glycerol 3-phosphate -> CMP + proton + Phosphatidylglycerophosphate (dioctadec-11-enoyl, n-C18:1) in the cytosol. Phosphatidylglycerol synthase (n-C18:1) (EC 2.7.8.5), encoded by g.352.peg.1968. MetaNetX MNXR69699.
- Water + Phosphatidylglycerophosphate (dioctadec-11-enoyl, n-C18:1) -> Phosphatidylglycerol (dioctadec-11-enoyl, n-C18:1) + hydrogenphosphate in the cytosol. phosphatidylglycerol phosphate phosphatase (n-C18:1) (EC 3.1.3.27), encoded by g.352.peg.75. MetaNetX MNXR69687.
- fa4coa,Anteiso-C15:0 CoA Anteisopentadecanoyl-CoA + Glycerol 3-phosphate + proton -> 1-anteisopentadecanoyl-sn-glycerol 3-phosphate (12-methyl-tetradecanoyl, anteiso-C15) + Coenzyme A in the cytosol. anteisopentadecanoyl-glycerol-3-phosphate O-acyltransferase (EC 2.3.1.15), encoded by g.352.peg.637 and g.352.peg.1859. MetaNetX MNXR28666.
- 1-anteisopentadecanoyl-sn-glycerol 3-phosphate (12-methyl-tetradecanoyl, anteiso-C15) + fa4coa,Anteiso-C15:0 CoA Anteisopentadecanoyl-CoA -> Coenzyme A + proton + 1,2-dianteisopentadecanoyl-sn-glycerol 3-phosphate (12-methyl-tetradecanoyl, anteiso-C15) in the cytosol. anteisopentadecanoyl-1-acylglycerol-3-phosphate O-acyltransferase (EC 2.3.1.51), encoded by g.352.peg.1218. MetaNetX MNXR28675.
- CTP + proton + 1,2-dianteisopentadecanoyl-sn-glycerol 3-phosphate (12-methyl-tetradecanoyl, anteiso-C15) -> CDP-1,2-dianteisopentadecanoylglycerol (12-methyl-tetradecanoyl, anteiso-C15) + Diphosphate in the cytosol. anteisopentadecanoyl-phosphatidate cytidylyltransferase (EC 2.7.7.41), encoded by g.352.peg.739. MetaNetX MNXR80505.
- CDP-1,2-dianteisopentadecanoylglycerol (12-methyl-tetradecanoyl, anteiso-C15) + Glycerol 3-phosphate -> CMP + proton + Phosphatidylglycerophosphate (12-methyl-tetradecanoyl, anteiso-C15) in the cytosol. anteisopentadecanoyl-CDPdiacylglycerolsn-glycerol-3-phosphate 3-phosphatidyltransferase (EC 2.7.8.5), encoded by g.352.peg.1968. MetaNetX MNXR28720.
- Water + Phosphatidylglycerophosphate (12-methyl-tetradecanoyl, anteiso-C15) -> Phosphatidylglycerol (12-methyl-tetradecanoyl, anteiso-C15) + hydrogenphosphate in the cytosol. anteisopentadecanoyl-Phosphatidylglycerophosphate phosphohydrolase (EC 3.1.3.27), encoded by g.352.peg.75. MetaNetX MNXR28726.
- fa12coa,Anteiso-C17:0 CoA Anteisoheptadecanoyl-CoA + Glycerol 3-phosphate -> 1-anteisoheptadecanoyl-sn-glycerol 3-phosphate (14-methyl-hexadecanoyl, anteiso-C17) + Coenzyme A in the cytosol. anteisoheptadecanoyl-glycerol-3-phosphate O-acyltransferase (EC 2.3.1.15), encoded by g.352.peg.1859 and g.352.peg.637. MetaNetX MNXR28663.
- 1-anteisoheptadecanoyl-sn-glycerol 3-phosphate (14-methyl-hexadecanoyl, anteiso-C17) + fa12coa,Anteiso-C17:0 CoA Anteisoheptadecanoyl-CoA -> Coenzyme A + 1,2-dianteisoheptadecanoyl-sn-glycerol 3-phosphate (14-methyl-hexadecanoyl, anteiso-C17) in the cytosol. anteisoheptadecanoyl-1-acylglycerol-3-phosphate O-acyltransferase (EC 2.3.1.51), encoded by g.352.peg.1218. MetaNetX MNXR28671.
- CTP + proton + 1,2-dianteisoheptadecanoyl-sn-glycerol 3-phosphate (14-methyl-hexadecanoyl, anteiso-C17) -> CDP-1,2-dianteisoheptadecanoylglycerol (14-methyl-hexadecanoyl, anteiso-C17) + Diphosphate in the cytosol. anteisoheptadecanoyl-phosphatidate cytidylyltransferase (EC 2.7.7.41), encoded by g.352.peg.739. MetaNetX MNXR80502.
- CDP-1,2-dianteisoheptadecanoylglycerol (14-methyl-hexadecanoyl, anteiso-C17) + Glycerol 3-phosphate -> CMP + proton + Phosphatidylglycerophosphate (14-methyl-hexadecanoyl, anteiso-C17) in the cytosol. anteisoheptadecanoyl-CDPdiacylglycerolsn-glycerol-3-phosphate 3-phosphatidyltransferase (EC 2.7.8.5), encoded by g.352.peg.1968. MetaNetX MNXR28717.
- Water + Phosphatidylglycerophosphate (14-methyl-hexadecanoyl, anteiso-C17) -> Phosphatidylglycerol (14-methyl-hexadecanoyl, anteiso-C17) + hydrogenphosphate in the cytosol. anteisoheptadecanoyl-Phosphatidylglycerophosphate phosphohydrolase (EC 3.1.3.27), encoded by g.352.peg.75. MetaNetX MNXR28723.
- CDP-1,2-dianteisoheptadecanoylglycerol (14-methyl-hexadecanoyl, anteiso-C17) + L-serine -> CMP + proton + Phosphatidylserine (14-methyl-hexadecanoyl, anteiso-C17) in the cytosol. anteisoheptadecanoyl-CDPdiacylglycerol-serine O-phosphatidyltransferase (EC 2.7.8.8), no gene assigned. MetaNetX MNXR28684.
- proton + Phosphatidylserine (14-methyl-hexadecanoyl, anteiso-C17) -> Carbon dioxide + Phosphatidylethanolamine (14-methyl-hexadecanoyl, anteiso-C17) in the cytosol. anteisoheptadecanoyl-phosphatidylserine decarboxylase (EC 4.1.1.65), no gene assigned. MetaNetX MNXR28690.
- Water + 1,2-dianteisoheptadecanoyl-sn-glycerol 3-phosphate (14-methyl-hexadecanoyl, anteiso-C17) -> 1,2-Dianteisoheptadecanoyl-sn-glycerol + hydrogenphosphate in the cytosol. anteisoheptadecanoyl-phosphatidic acid phosphatase (EC 3.1.3.4), no gene assigned. MetaNetX MNXR28696.
- 1,2-Dianteisoheptadecanoyl-sn-glycerol + UDPglucose <-> proton + Monoglucosyl-1,2 dianteisoheptadecanoylglycerol + UDP in the cytosol. anteisoheptadecanoyl-UDP-glucosyltransferase (monoglucosyl), no gene assigned. MetaNetX MNXR80529.
- Monoglucosyl-1,2 dianteisoheptadecanoylglycerol + UDPglucose <-> Diglucosyl-1,2 dianteisoheptadecanoylglycerol + proton + UDP in the cytosol. anteisoheptadecanoyl-UDP-glucosyltransferase (diglucosyl), no gene assigned. MetaNetX MNXR80520.
- 1,2-Dianteisoheptadecanoyl-sn-glycerol + ATP -> ADP + proton + 1,2-dianteisoheptadecanoyl-sn-glycerol 3-phosphate (14-methyl-hexadecanoyl, anteiso-C17) in the cytosol. anteisoheptadecanoyl-Diacylglycerol kinase (EC 2.7.1.107), encoded by g.352.peg.681. MetaNetX MNXR28711.
- Glycerol 3-phosphate + proton + fa1coa,Iso-C14:0 CoA Isotetradecanoyl-CoA -> 1-isotetradecanoyl-sn-glycerol 3-phosphate (12-methyl-tridecanoyl, iso-C14) + Coenzyme A in the cytosol. isotetradecanoyl-glycerol-3-phosphate O-acyltransferase (EC 2.3.1.15), encoded by g.352.peg.1859 and g.352.peg.637. MetaNetX MNXR28664.
- 1-isotetradecanoyl-sn-glycerol 3-phosphate (12-methyl-tridecanoyl, iso-C14) + fa1coa,Iso-C14:0 CoA Isotetradecanoyl-CoA -> Coenzyme A + proton + 1,2-diisotetradecanoyl-sn-glycerol 3-phosphate (12-methyl-tridecanoyl, iso-C14) in the cytosol. isotetradecanoyl-1-acylglycerol-3-phosphate O-acyltransferase (EC 2.3.1.51), encoded by g.352.peg.1218. MetaNetX MNXR28673.
- CTP + proton + 1,2-diisotetradecanoyl-sn-glycerol 3-phosphate (12-methyl-tridecanoyl, iso-C14) -> CDP-1,2-diisotetradecanoylglycerol (12-methyl-tridecanoyl, iso-C14) + Diphosphate in the cytosol. isotetradecanoyl-phosphatidate cytidylyltransferase (EC 2.7.7.41), encoded by g.352.peg.739. MetaNetX MNXR80503.
- CDP-1,2-diisotetradecanoylglycerol (12-methyl-tridecanoyl, iso-C14) + Glycerol 3-phosphate -> CMP + proton + Phosphatidylglycerophosphate (12-methyltridecanoyl, iso-C14) in the cytosol. isotetradecanoyl-CDPdiacylglycerolsn-glycerol-3-phosphate 3-phosphatidyltransferase (EC 2.7.8.5), encoded by g.352.peg.1968. MetaNetX MNXR28718.
- Water + Phosphatidylglycerophosphate (12-methyltridecanoyl, iso-C14) -> Phosphatidylglycerol (12-methyltridecanoyl, iso-C14) + hydrogenphosphate in the cytosol. isotetradecanoyl-Phosphatidylglycerophosphate phosphohydrolase (EC 3.1.3.27), encoded by g.352.peg.75. MetaNetX MNXR28724.
- Glycerol 3-phosphate + proton + fa3coa,Iso-C15:0 CoA Isopentadecanoyl-CoA -> 1-isopentadecanoyl-sn-glycerol 3-phosphate (13-methyl-tetradecanoyl, iso-C15) + Coenzyme A in the cytosol. isopentadecanoyl-glycerol-3-phosphate O-acyltransferase (EC 2.3.1.15), encoded by g.352.peg.637 and g.352.peg.1859. MetaNetX MNXR28665.
- 1-isopentadecanoyl-sn-glycerol 3-phosphate (13-methyl-tetradecanoyl, iso-C15) + fa3coa,Iso-C15:0 CoA Isopentadecanoyl-CoA -> Coenzyme A + proton + 1,2-diisopentadecanoyl-sn-glycerol 3-phosphate (13-methyl-tetradecanoyl, iso-C15) in the cytosol. isopentadecanoyl-1-acylglycerol-3-phosphate O-acyltransferase (EC 2.3.1.51), encoded by g.352.peg.1218. MetaNetX MNXR28674.
- CTP + proton + 1,2-diisopentadecanoyl-sn-glycerol 3-phosphate (13-methyl-tetradecanoyl, iso-C15) -> CDP-1,2-diisopentadecanoylglycerol (13-methyl-tetradecanoyl, iso-C15) + Diphosphate in the cytosol. isopentadecanoyl-phosphatidate cytidylyltransferase (EC 2.7.7.41), encoded by g.352.peg.739. MetaNetX MNXR80504.
- CDP-1,2-diisopentadecanoylglycerol (13-methyl-tetradecanoyl, iso-C15) + Glycerol 3-phosphate -> CMP + proton + Phosphatidylglycerophosphate (13-methyltetradecanoyl, iso-C15) in the cytosol. isopentadecanoyl-CDPdiacylglycerolsn-glycerol-3-phosphate 3-phosphatidyltransferase (EC 2.7.8.5), encoded by g.352.peg.1968. MetaNetX MNXR28719.
- Water + Phosphatidylglycerophosphate (13-methyltetradecanoyl, iso-C15) -> Phosphatidylglycerol (13-methyltetradecanoyl, iso-C15) + hydrogenphosphate in the cytosol. isopentadecanoyl-Phosphatidylglycerophosphate phosphohydrolase (EC 3.1.3.27), encoded by g.352.peg.75. MetaNetX MNXR28725.
- Glycerol 3-phosphate + proton + fa6coa,Iso-C16:0 CoA Isohexadecanoyl-CoA -> 1-isohexadecanoyl-sn-glycerol 3-phosphate (14-methyl-pentadecanoyl, iso-C16) + Coenzyme A in the cytosol. isohexadecanoyl-glycerol-3-phosphate O-acyltransferase (EC 2.3.1.15), encoded by g.352.peg.1859 and g.352.peg.637. MetaNetX MNXR28667.
- 1-isohexadecanoyl-sn-glycerol 3-phosphate (14-methyl-pentadecanoyl, iso-C16) + fa6coa,Iso-C16:0 CoA Isohexadecanoyl-CoA -> Coenzyme A + proton + 1,2-diisohexadecanoyl-sn-glycerol 3-phosphate (14-methyl-pentadecanoyl, iso-C16) in the cytosol. isohexadecanoyl-1-acylglycerol-3-phosphate O-acyltransferase (EC 2.3.1.51), encoded by g.352.peg.1218. MetaNetX MNXR28676.
- CTP + proton + 1,2-diisohexadecanoyl-sn-glycerol 3-phosphate (14-methyl-pentadecanoyl, iso-C16) -> CDP-1,2-diisohexadecanoylglycerol (14-methyl-pentadecanoyl, iso-C16) + Diphosphate in the cytosol. isohexadecanoyl-phosphatidate cytidylyltransferase (EC 2.7.7.41), encoded by g.352.peg.739. MetaNetX MNXR80506.
- CDP-1,2-diisohexadecanoylglycerol (14-methyl-pentadecanoyl, iso-C16) + Glycerol 3-phosphate -> CMP + proton + Phosphatidylglycerophosphate (14-methylpentadecanoyl, iso-C16) in the cytosol. isohexadecanoyl-CDPdiacylglycerolsn-glycerol-3-phosphate 3-phosphatidyltransferase (EC 2.7.8.5), encoded by g.352.peg.1968. MetaNetX MNXR28721.
- Water + Phosphatidylglycerophosphate (14-methylpentadecanoyl, iso-C16) -> Phosphatidylglycerol (14-methylpentadecanoyl, iso-C16) + hydrogenphosphate in the cytosol. isohexadecanoyl-Phosphatidylglycerophosphate phosphohydrolase (EC 3.1.3.27), encoded by g.352.peg.75. MetaNetX MNXR28727.
- Glycerol 3-phosphate + fa11coa, Iso-C17:0 CoA Isoheptadecanoyl-CoA -> 1-isoheptadecanoyl-sn-glycerol 3-phosphate (15-methyl-hexadecanoyl, iso-C17) + Coenzyme A in the cytosol. isoheptadecanoyl-glycerol-3-phosphate O-acyltransferase (EC 2.3.1.15), encoded by g.352.peg.1859 and g.352.peg.637. MetaNetX MNXR28662.
- 1-isoheptadecanoyl-sn-glycerol 3-phosphate (15-methyl-hexadecanoyl, iso-C17) + fa11coa, Iso-C17:0 CoA Isoheptadecanoyl-CoA -> Coenzyme A + 1,2-diisoheptadecanoyl-sn-glycerol 3-phosphate (15-methyl-hexadecanoyl, iso-C17) in the cytosol. isoheptadecanoyl-1-acylglycerol-3-phosphate O-acyltransferase (EC 2.3.1.51), encoded by g.352.peg.1218. MetaNetX MNXR28672.
- CTP + proton + 1,2-diisoheptadecanoyl-sn-glycerol 3-phosphate (15-methyl-hexadecanoyl, iso-C17) -> CDP-1,2-diisoheptadecanoylglycerol (15-methyl-hexadecanoyl, iso-C17) + Diphosphate in the cytosol. isoheptadecanoyl-phosphatidate cytidylyltransferase (EC 2.7.7.41), encoded by g.352.peg.739. MetaNetX MNXR80501.
- CDP-1,2-diisoheptadecanoylglycerol (15-methyl-hexadecanoyl, iso-C17) + Glycerol 3-phosphate -> CMP + proton + Phosphatidylglycerophosphate (15-methyl-hexadecanoyl, iso-C17) in the cytosol. isoheptadecanoyl-CDPdiacylglycerolsn-glycerol-3-phosphate 3-phosphatidyltransferase (EC 2.7.8.5), encoded by g.352.peg.1968. MetaNetX MNXR28716.
- Water + Phosphatidylglycerophosphate (15-methyl-hexadecanoyl, iso-C17) -> Phosphatidylglycerol (15-methyl-hexadecanoyl, iso-C17) + hydrogenphosphate in the cytosol. isoheptadecanoyl-Phosphatidylglycerophosphate phosphohydrolase (EC 3.1.3.27), encoded by g.352.peg.75. MetaNetX MNXR28722.
- CDP-1,2-diisoheptadecanoylglycerol (15-methyl-hexadecanoyl, iso-C17) + L-serine -> CMP + proton + Phosphatidylserine (15-methyl-hexadecanoyl, iso-C17) in the cytosol. isoheptadecanoyl-CDPdiacylglycerol-serine O-phosphatidyltransferase (EC 2.7.8.8), no gene assigned. MetaNetX MNXR28683.
- proton + Phosphatidylserine (15-methyl-hexadecanoyl, iso-C17) -> Carbon dioxide + Phosphatidylethanolamine (15-methyl-hexadecanoyl, iso-C17) in the cytosol. isoheptadecanoyl-phosphatidylserine decarboxylase (EC 4.1.1.65), no gene assigned. MetaNetX MNXR28689.
- Water + 1,2-diisoheptadecanoyl-sn-glycerol 3-phosphate (15-methyl-hexadecanoyl, iso-C17) -> 1,2-Diisoheptadecanoyl-sn-glycerol + hydrogenphosphate in the cytosol. isoheptadecanoyl-phosphatidic acid phosphatase (EC 3.1.3.4), no gene assigned. MetaNetX MNXR28695.
- 1,2-Diisoheptadecanoyl-sn-glycerol + ATP -> ADP + proton + 1,2-diisoheptadecanoyl-sn-glycerol 3-phosphate (15-methyl-hexadecanoyl, iso-C17) in the cytosol. isoheptadecanoyl-Diacylglycerol kinase (EC 2.7.1.107), encoded by g.352.peg.681. MetaNetX MNXR28710.
- CTP + Glycerol 3-phosphate + proton -> CDPglycerol + Diphosphate in the cytosol. glycerol-3-phosphate cytidylyltransferase (EC 2.7.7.39), no gene assigned. MetaNetX MNXR99874.
- Glycerol 3-phosphate + Nicotinamide adenine dinucleotide <-> Dihydroxyacetone phosphate + proton + Nicotinamide adenine dinucleotide - reduced in the cytosol. Glycerol-3-Phosphate Dehydrogenase (NAD) (EC 1.1.1.94), encoded by g.352.peg.1120 or g.352.peg.1120. MetaNetX MNXR2438.
- Glycerol 3-phosphate + Nicotinamide adenine dinucleotide phosphate -> Dihydroxyacetone phosphate + proton + Nicotinamide adenine dinucleotide phosphate - reduced in the cytosol. glycerol-3-phosphate dehydrogenase (NADP) (EC 1.1.1.94), encoded by g.352.peg.1120 or g.352.peg.1120. Rhea 11099; KEGG R00844; MetaNetX MNXR99877.
- Glycerol 3-phosphate + O2 -> Dihydroxyacetone phosphate + Hydrogen peroxide in the cytosol. glycerol 3 phosphate oxidase (EC 1.1.3.21), encoded by g.352.peg.1219. MetaNetX MNXR14674.
- 1,2-Diacyl-sn-glycerol (didodecanoyl, n-C12:0) + ATP -> ADP + proton + 1,2-didodecanoyl-sn-glycerol 3-phosphate in the cytosol. diacylglycerol kinase (n-C12:0) (EC 2.7.1.107), encoded by g.352.peg.681. MetaNetX MNXR94179.
- 1,2-Diacyl-sn-glycerol (ditetradecanoyl, n-C14:0) + ATP -> ADP + proton + 1,2-ditetradecanoyl-sn-glycerol 3-phosphate in the cytosol. diacylglycerol kinase (n-C14:0) (EC 2.7.1.107), encoded by g.352.peg.681. MetaNetX MNXR94180.
- 1,2-Diacyl-sn-glycerol (ditetradec-7-enoyl, n-C14:1) + ATP -> ADP + proton + 1,2-ditetradec-7-enoyl-sn-glycerol 3-phosphate in the cytosol. diacylglycerol kinase (n-C14:1) (EC 2.7.1.107), encoded by g.352.peg.681. MetaNetX MNXR94181.
- 1,2-Diacyl-sn-glycerol (dihexadecanoyl, n-C16:0) + ATP -> ADP + proton + 1,2-dihexadecanoyl-sn-glycerol 3-phosphate in the cytosol. diacylglycerol kinase (n-C16:0) (EC 2.7.1.107), encoded by g.352.peg.681. MetaNetX MNXR82117.
- 1,2-Diacyl-sn-glycerol (dihexadec-9-enoyl, n-C16:1) + ATP -> ADP + proton + 1,2-dihexadec-9-enoyl-sn-glycerol 3-phosphate in the cytosol. diacylglycerol kinase (n-C16:1) (EC 2.7.1.107), encoded by g.352.peg.681. MetaNetX MNXR94182.
- 1,2-Diacyl-sn-glycerol (dioctadec-11-enoyl, n-C18:1) + ATP -> ADP + proton + 1,2-dioctadec-11-enoyl-sn-glycerol 3-phosphate in the cytosol. diacylglycerol kinase (n-C18:1) (EC 2.7.1.107), encoded by g.352.peg.681. MetaNetX MNXR94184.
- sn-Glycero-3-phosphocholine + Water -> Choline + Glycerol 3-phosphate + proton in the cytosol. Glycerophosphodiester Phosphodiesterase (Glycerophosphocholine) (EC 3.1.4.2, 3.1.4.46), encoded by g.352.peg.129. Rhea 16064; KEGG R01030; MetaNetX MNXR100410.
- ATP + Choline -> ADP + choline phosphate(1-) + proton in the cytosol. Choline Kinase (EC 2.7.1.32), encoded by g.352.peg.30. Rhea 12840; KEGG R01021; MetaNetX MNXR96702.
- sn-Glycero-3-phosphoethanolamine + Water -> Ethanolamine + Glycerol 3-phosphate + proton in the cytosol. Glycerophosphodiester phosphodiesterase (Glycerophosphoethanolamine) (EC 3.1.4.46), encoded by g.352.peg.129. MetaNetX MNXR2803.
- Glycerophosphoglycerol + Water -> Glycerol 3-phosphate + Glycerol + proton in the cytosol. Glycerophosphodiester phosphodiesterase (Glycerophosphoglycerol) (EC 3.1.4.46), encoded by g.352.peg.129. MetaNetX MNXR69183.
- 1,2-Dianteisopentadecanoyl-sn-glycerol + ATP -> ADP + proton + 1,2-dianteisopentadecanoyl-sn-glycerol 3-phosphate (12-methyl-tetradecanoyl, anteiso-C15) in the cytosol. anteisopentadecanoyl-Diacylglycerol kinase (EC 2.7.1.107), encoded by g.352.peg.681. MetaNetX MNXR28714.
- 1,2-Diisohexadecanoyl-sn-glycerol + ATP -> ADP + proton + 1,2-diisohexadecanoyl-sn-glycerol 3-phosphate (14-methyl-pentadecanoyl, iso-C16) in the cytosol. isohexadecanoyl-Diacylglycerol kinase (EC 2.7.1.107), encoded by g.352.peg.681. MetaNetX MNXR28715.
- 1,2-Diisopentadecanoyl-sn-glycerol + ATP -> ADP + proton + 1,2-diisopentadecanoyl-sn-glycerol 3-phosphate (13-methyl-tetradecanoyl, iso-C15) in the cytosol. isopentadecanoyl-Diacylglycerol kinase (EC 2.7.1.107), encoded by g.352.peg.681. MetaNetX MNXR28713.
- 1,2-Diisotetradecanoyl-sn-glycerol + ATP -> ADP + proton + 1,2-diisotetradecanoyl-sn-glycerol 3-phosphate (12-methyl-tridecanoyl, iso-C14) in the cytosol. isotetradecanoyl-Diacylglycerol kinase (EC 2.7.1.107), encoded by g.352.peg.681. MetaNetX MNXR28712.
- CTP + O-phosphonatoethanaminium(1-) + proton -> CDP-ethanolamine(1-) + Diphosphate in the cytosol. Phosphoethanolamine Cytidyltransferase (EC 2.7.7.14), encoded by g.352.peg.918. Rhea 24595; KEGG R02038; MetaNetX MNXR102498.

Genes: g.352.peg.1462, g.352.peg.1218, g.352.peg.30, g.352.peg.67, g.352.peg.681, g.352.peg.739, g.352.peg.1859, g.352.peg.637, g.352.peg.1120, g.352.peg.1219, g.352.peg.1967, g.352.peg.1148, g.352.peg.1926, g.352.peg.129, g.352.peg.918, g.352.peg.75, g.352.peg.1968

Subsystem: Glycerophospholipid metabolism